Sulfur metabolism in an organism or community that the file does not name
Subsystem of Model Exported from COBRA Toolbox (emilpaulitz/PCM), a genome-scale metabolic model of an organism or community that the file does not name. It holds 7 reactions and 5 genes.

1. O3-acetyl-L-serine:hydrogen-sulfide 2-amino-2-carboxyethyltransferase; (R00897), EC 2.5.1.47
   Hydrosulfide + O-Acetyl-L-serine → Acetate + Cysteine  (chloroplast)
   Genes: ATIshikawa_2G42930

2. sulfite:oxygen oxidoreductase (R00533), EC 1.8.3.1
   H2O, water + O2, oxygen + Sulfite → Hydrogen peroxide + Sulfate  (chloroplast)
   Note: Imported from aragem model, gpr from Uniprot

3. 3'-phospho-5'-adenylyl sulfate 3'-phosphohydrolase (R00508), EC 3.1.3.7
   H2O, water + 3'-Phosphoadenylyl sulfate → Orthophosphate + 4 H+, proton + Adenosine 5-phosphosulfate  (chloroplast)
   Note: Imported from aragem model, gpr from Uniprot

4. ATP:adenylylsulfate 3'-phosphotransferase (R00509), EC 2.7.1.25
   Adenosine 5-triphosphate + 3 H+, proton + Adenosine 5-phosphosulfate → Adenosine 5-diphosphate + 3'-Phosphoadenylyl sulfate  (chloroplast)
   Genes: At2g14750 or At4g39940 or At5g67520
   Note: Imported from aragem model, gpr from Uniprot

5. O4-succinyl-L-homoserine:hydrogen sulfide S-(3-amino-3-carboxypropyl)transferase; (R01288), EC 2.5.1.48
   H+, proton + Hydrosulfide + O-Succinyl-L-homoserine → Homocysteine + Succinate  (chloroplast)
   Note: Imported from aragem model, gpr from Uniprot

6. succinyl-CoA:L-homoserine O-succinyltransferase (R01777), EC 2.3.1.46
   H+, proton + Homoserine + Succinyl-CoA ⇌ CoA + O-Succinyl-L-homoserine  (chloroplast)

7. adenylylsulfate sulfohydrolase (R00531), EC 3.6.2.1
   H2O, water + Adenosine 5-phosphosulfate → Adenosine 5-monophosphate + Sulfate + 2 H+, proton  (chloroplast)
   Genes: At3g56490
   Note: Imported from aragem model, gpr from Uniprot